One subsystem of SRR9275126.asm1 (Gibbons-Lab/2021_microbiome_course_data), a genome-scale metabolic model of an organism or community that the file does not name: 125 reactions and 61 genes.
The model file names no subsystems; reactions are grouped by the subsystem or pathway that their identifiers have in BiGG, VMH, KEGG or MetaCyc, so a group may be only a fragment of its pathway.

- 2',3'-Cyclic UMP + H2O => 3 UMP + H+ in the periplasm. 2',3'-cyclic-nucleotide phosphodiesterase (UMP) (periplasm) (EC 3.1.4.16), encoded by k141_97_13. Rhea 27878, 27879; KEGG R03538; MetaNetX MNXR94723.
- 3 UMP + H2O => Phosphate + Uridine in the periplasm. 3'-nucleotidase (UMP) (periplasm) (EC 3.1.3.6), encoded by k141_97_13. Rhea 27890, 27891; KEGG R01877; MetaNetX MNXR94932.
- 2',3'-Cyclic CMP + H2O => 3 CMP + H+ in the periplasm. 2',3'-cyclic-nucleotide phosphodiesterase (CMP) (periplasm) (EC 3.1.4.16), encoded by k141_97_13. Rhea 27882, 27883; KEGG R03929; MetaNetX MNXR94724.
- 3 CMP + H2O => Cytidine + Phosphate in the periplasm. 3'-nucleotidase (CMP) (periplasm) (EC 3.1.3.6), encoded by k141_97_13. Rhea 27894, 27895; KEGG R02370; MetaNetX MNXR94934.
- 2',3'-Cyclic AMP + H2O => 3 AMP + H+ in the periplasm. 2',3'-cyclic-nucleotide phosphodiesterase (AMP) (periplasm) (EC 3.1.4.16), encoded by k141_97_13. Rhea 27886, 27887; KEGG R03537; MetaNetX MNXR94722.
- 3 AMP + H2O => Adenosine + Phosphate in the periplasm. 3'-nucleotidase (AMP) (periplasm) (EC 3.1.3.6), encoded by k141_97_13. Rhea 27898, 27899; KEGG R01562; MetaNetX MNXR94935.
- 2',3'-Cyclic GMP + H2O => Guanosine 3 phosphate + H+ in the periplasm. 2',3'-cyclic-nucleotide phosphodiesterase (GMP) (periplasm) (EC 3.1.4.16), encoded by k141_97_13. Rhea 27858, 27859; KEGG R05135; MetaNetX MNXR94725.
- Guanosine 3 phosphate + H2O => Guanosine + Phosphate in the periplasm. 3'-nucleotidase (GMP) (periplasm) (EC 3.1.3.6), encoded by k141_97_13. Rhea 27862, 27863; KEGG R02148; MetaNetX MNXR94936.
- AMP + ATP <=> 2 ADP in the cytosol. Adenylate kinase (EC 2.7.4.3), encoded by k141_122_67. Rhea 12973, 12974; KEGG R00127; MetaNetX MNXR95450.
- AMP + GTP <=> ADP + GDP in the cytosol. Adentylate kinase (GTP) (EC 2.7.4.10, 2.7.4.4), encoded by k141_122_67. Rhea 29863, 29864; MetaNetX MNXR95452.
- ATP => CAMP + Diphosphate in the cytosol. Adenylate cyclase (EC 4.6.1.1), no gene assigned. Rhea 15389, 15390; KEGG R00089; MetaNetX MNXR95444.
- CAMP + H2O => AMP + H+ in the cytosol. 3',5'-cyclic-nucleotide phosphodiesterase (EC 3.1.4.17, 3.1.4.53), encoded by k141_122_249. Rhea 25277, 25278; KEGG R00191; MetaNetX MNXR95886.
- AMP + H2O => Adenine + Alpha-D-Ribose 5-phosphate in the cytosol. AMP nucleosidase (EC 3.2.2.4), encoded by k141_40_48. MetaNetX MNXR95827.
- Adenine + 5-Phospho-alpha-D-ribose 1-diphosphate => AMP + Diphosphate in the cytosol. Adenine phosphoribosyltransferase (EC 2.4.2.7, 2.4.2.8), encoded by k141_111_440 or k141_122_68 or k141_17_10 or k141_54_71. Rhea 16609, 16610; KEGG R00190; MetaNetX MNXR95482.
- Adenosine + Phosphate <=> Adenine + Alpha-D-Ribose 1-phosphate in the cytosol. Purine-nucleoside phosphorylase (Adenosine) (EC 2.4.2.1), encoded by k141_21_11 or k141_58_40. Rhea 27642, 27643; KEGG R01561; MetaNetX MNXR103343.
- Deoxyadenosine + Phosphate <=> 2-Deoxy-D-ribose 1-phosphate + Adenine in the cytosol. Purine-nucleoside phosphorylase (Deoxyadenosine) (EC 2.4.2.1), encoded by k141_21_11 or k141_58_40. Rhea 27742, 27743; KEGG R02557; MetaNetX MNXR103344.
- Deoxyuridine + Phosphate <=> 2-Deoxy-D-ribose 1-phosphate + Uracil in the cytosol. Deoxyuridine phosphorylase (EC 2.4.2.1, 2.4.2.2, 2.4.2.3, 2.4.2.4), encoded by k141_21_11 or k141_58_40. Rhea 22824, 22825; KEGG R02484; MetaNetX MNXR97818.
- Deoxyguanosine + Phosphate <=> 2-Deoxy-D-ribose 1-phosphate + Guanine in the cytosol. Purine-nucleoside phosphorylase (Deoxyguanosine) (EC 2.4.2.1, 2.4.2.4), encoded by k141_21_11 or k141_58_40. Rhea 27738, 27739; KEGG R01969; MetaNetX MNXR103346.
- Deoxyinosine + Phosphate <=> 2-Deoxy-D-ribose 1-phosphate + Hypoxanthine in the cytosol. Purine-nucleoside phosphorylase (Deoxyinosine) (EC 2.4.2.1, 2.4.2.4), encoded by k141_21_11 or k141_58_40. Rhea 27750, 27751; KEGG R02748; MetaNetX MNXR103348.
- Phosphate + Thymidine <=> 2-Deoxy-D-ribose 1-phosphate + Thymine in the cytosol. Thymidine phosphorylase (EC 2.4.2.2, 2.4.2.4), encoded by k141_21_11. Rhea 16037, 16038; KEGG R01570; MetaNetX MNXR104887.
- Hypoxanthine + 5-Phospho-alpha-D-ribose 1-diphosphate => IMP + Diphosphate in the cytosol. Hypoxanthine phosphoribosyltransferase (Hypoxanthine) (EC 2.4.2.8), encoded by k141_122_68. Rhea 17973, 17974; KEGG R01132; MetaNetX MNXR100752.
- H2O + IMP => Inosine + Phosphate in the cytosol. 5'-nucleotidase (IMP) (EC 3.1.3.5, 3.1.3.99), encoded by k141_28_32. Rhea 27718, 27719; KEGG R01126; MetaNetX MNXR102030.
- Inosine + Phosphate <=> Hypoxanthine + Alpha-D-Ribose 1-phosphate in the cytosol. Purine-nucleoside phosphorylase (Inosine) (EC 2.4.2.1, 2.4.2.15), encoded by k141_21_11 or k141_58_40. Rhea 27646, 27647; KEGG R01863; MetaNetX MNXR103347.
- Guanosine + Phosphate <=> Guanine + Alpha-D-Ribose 1-phosphate in the cytosol. Purine-nucleoside phosphorylase (Guanosine) (EC 2.4.2.1, 2.4.2.15), encoded by k141_21_11 or k141_58_40. Rhea 13233, 13234; KEGG R02147; MetaNetX MNXR103345.
- Guanine + H2O + H+ => Ammonium + Xanthine in the cytosol. Guanine deaminase (EC 3.5.4.3), encoded by k141_102_38. Rhea 14665, 14666; KEGG R01676; MetaNetX MNXR100464.
- Phosphate + Xanthosine <=> Alpha-D-Ribose 1-phosphate + Xanthine in the cytosol. Purine-nucleoside phosphorylase (Xanthosine) (EC 2.4.2.-, 2.4.2.1), encoded by k141_21_11. Rhea 27638, 27639; KEGG R02297; MetaNetX MNXR103349.
- 5-Phospho-alpha-D-ribose 1-diphosphate + Xanthine => Diphosphate + Xanthosine 5'-phosphate in the cytosol. Xanthine phosphoribosyltransferase (EC 2.4.2.22, 2.4.2.8), encoded by k141_122_68 or k141_17_10. Rhea 10800, 10801; KEGG R02142; MetaNetX MNXR105243.
- H2O + Xanthosine 5'-phosphate => Phosphate + Xanthosine in the cytosol. 5'-nucleotidase (XMP) (EC 3.1.3.5), encoded by k141_118_27 or k141_28_32 or k141_97_13. Rhea 28530, 28531; KEGG R02719; MetaNetX MNXR102029.
- Guanine + 5-Phospho-alpha-D-ribose 1-diphosphate => GMP + Diphosphate in the cytosol. Guanine phosphoribosyltransferase (EC 2.4.2.22, 2.4.2.7, 2.4.2.8), encoded by k141_111_440 or k141_122_68 or k141_54_71. Rhea 25424, 25425; KEGG R01229; MetaNetX MNXR100409.
- ATP + GMP <=> ADP + GDP in the cytosol. Guanylate kinase (GMP:ATP) (EC 2.7.4.8), encoded by k141_92_132. Rhea 20780, 20781; KEGG R00332; MetaNetX MNXR100144.
- GMP + H2O => Guanosine + Phosphate in the cytosol. 5'-nucleotidase (GMP) (EC 3.1.3.5), encoded by k141_118_27 or k141_28_32 or k141_97_13. Rhea 27714, 27715; KEGG R01227; MetaNetX MNXR100381.
- 5,6-dihydrouracil + NAD+ <=> H+ + NADH + Uracil in the cytosol. Dihydrouracil dehydrogenase (NAD) (EC 1.3.1.1), encoded by k141_122_145. Rhea 20189, 20190; KEGG R00977; MetaNetX MNXR97816.
- 5-Phospho-alpha-D-ribose 1-diphosphate + Uracil => Diphosphate + UMP in the cytosol. Uracil phosphoribosyltransferase (EC 2.4.2.9), encoded by k141_37_24. Rhea 13017, 13018; KEGG R00966; MetaNetX MNXR105142.
- H2O + UMP => Phosphate + Uridine in the cytosol. 5'-nucleotidase (UMP) (EC 3.1.3.5), encoded by k141_118_27 or k141_28_32. Rhea 29359, 29360; KEGG R00963; MetaNetX MNXR102032.
- ATP + Uridine => ADP + H+ + UMP in the cytosol. Uridine kinase  ATPUridine (EC 2.7.1.213, 2.7.1.48), encoded by k141_29_162 or k141_73_74. Rhea 16825, 16826; KEGG R00964; MetaNetX MNXR105162.
- ATP + UMP <=> ADP + UDP in the cytosol. UMP kinase (EC 2.7.4.14, 2.7.4.22, 2.7.4.4), encoded by k141_122_147 or k141_51_90 or k141_92_78 or (k141_51_90 and k141_92_78). Rhea 24400, 24401; KEGG R00158; MetaNetX MNXR105118.
- GTP + Uridine => GDP + H+ + UMP in the cytosol. Uridine kinase (GTP:Uridine) (EC 2.7.1.48), encoded by k141_29_162 or k141_73_74. Rhea 27650, 27651; KEGG R00968; MetaNetX MNXR105163.
- 2 ATP + H+ => P1,P4-Bis(5'-adenosyl) tetraphosphate + Diphosphate in the cytosol. Ap4A synthetase (EC 2.7.7), encoded by k141_114_29 or k141_92_17. Rhea 34935, 34936; MetaNetX MNXR95858.
- P1,P4-Bis(5'-adenosyl) tetraphosphate + H2O => 2 ADP + 2 H+ in the cytosol. Ap4A hydrolase (EC 3.6.1.41), no gene assigned. Rhea 24252, 24253; KEGG R00125; MetaNetX MNXR95856.
- ATP + H2O + H+ => ITP + Ammonium in the cytosol. ATP amine hydrolysis (spontaneous) (EC 3.5.4.17, 3.5.4.18), spontaneous (no gene). Rhea 13037, 13038; KEGG R00088; MetaNetX MNXR96130.
- AMP + ITP <=> ADP + IDP in the cytosol. Adentylate kinase (ITP), encoded by k141_122_67. Rhea 29867, 29868; MetaNetX MNXR95453.
- H2O + ITP => H+ + IDP + Phosphate in the cytosol. Nucleoside-triphosphatase (ITP) (EC 3.6.1.5), encoded by k141_51_82. Rhea 28330, 28331; KEGG R00719; MetaNetX MNXR100892.
- H2O + ITP => H+ + IMP + Diphosphate in the cytosol. Nucleoside triphosphate pyrophosphorylase (itp) (EC 3.6.1.-, 3.6.1.8, 3.6.1.9), encoded by k141_122_106 or k141_19_18. Rhea 29399, 29400; KEGG R00720; MetaNetX MNXR102056.
- Cytosine + H2O + H+ => Ammonium + Uracil in the cytosol. Cytosine deaminase (EC 3.5.4.1), encoded by k141_51_98. Rhea 20605, 20606; KEGG R00974; MetaNetX MNXR96927.
- ATP + CMP <=> ADP + CDP in the cytosol. Cytidylate kinase (CMP) (EC 2.7.4.14, 2.7.4.25), encoded by k141_122_147 or k141_92_78. Rhea 11600, 11601; KEGG R00512; MetaNetX MNXR97047.
- ATP + CDP <=> ADP + CTP in the cytosol. Nucleoside-diphosphate kinase (ATP:CDP) (EC 2.7.4.6), encoded by k141_122_67 or k141_13_9. Rhea 25237, 25238; KEGG R00570; MetaNetX MNXR101936.
- CTP + H2O => CDP + H+ + Phosphate in the cytosol. Nucleoside-triphosphatase (CTP) (EC 3.6.1.15, 3.6.1.5), encoded by k141_51_82. Rhea 29387, 29388; KEGG R00569; MetaNetX MNXR102045.
- CDP + H+ + Phosphoenolpyruvate => CTP + Pyruvate in the cytosol. Pyruvate kinase(4) (EC 2.7.1.40), encoded by k141_62_132. KEGG R00572; MetaNetX MNXR103373.
- CTP + H2O => CMP + H+ + Diphosphate in the cytosol. Nucleoside triphosphate pyrophosphorylase (ctp) (EC 3.6.1.65, 3.6.1.8, 3.6.1.9), encoded by k141_122_106 or k141_90_13. Rhea 27762, 27763; KEGG R00515; MetaNetX MNXR102053.
- CTP + Reduced thioredoxin => DCTP + H2O + Oxidized thioredoxin in the cytosol. Ribonucleoside triphosphate reductase  CTP (EC 1.17.4.2), encoded by k141_109_72 or k141_92_143. KEGG R02022; MetaNetX MNXR104076.
- DCTP + H2O + H+ => DUTP + Ammonium in the cytosol. DCTP deaminase (EC 3.5.4.13), encoded by k141_122_193. Rhea 22680, 22681; KEGG R02325; MetaNetX MNXR97201.
- DUTP + H2O => DUMP + H+ + Diphosphate in the cytosol. DUTP diphosphatase (EC 3.6.1.-, 3.6.1.23, 3.6.1.9), encoded by k141_111_251 or k141_117_72 or k141_122_106. Rhea 10248, 10249; KEGG R02100; MetaNetX MNXR97822.
- DUMP + H2O => Deoxyuridine + Phosphate in the cytosol. 5'-nucleotidase (dUMP) (EC 3.1.3.5, 3.1.3.89), encoded by k141_118_27. Rhea 29355, 29356; KEGG R02102; MetaNetX MNXR102028.
- ATP + Deoxyuridine => ADP + DUMP + H+ in the cytosol. Deoxyuridine kinase (ATP:Deoxyuridine) (EC 2.7.1.145, 2.7.1.21), encoded by k141_51_59. Rhea 28206, 28207; KEGG R02099; MetaNetX MNXR97817.
- DUMP + 5,10-Methylenetetrahydrofolate => 7,8-Dihydrofolate + DTMP in the cytosol. Thymidylate synthase (EC 2.1.1.45), encoded by k141_92_91. Rhea 12104, 12105; KEGG R02101; MetaNetX MNXR104889.
- ATP + DTMP <=> ADP + DTDP in the cytosol. DTMP kinase (EC 2.7.4.12, 2.7.4.13, 2.7.4.9), no gene assigned. Rhea 13517, 13518; KEGG R02094; MetaNetX MNXR97804.
- ATP + DTDP <=> ADP + DTTP in the cytosol. Nucleoside-diphosphate kinase (ATP:dTDP) (EC 2.7.4.6), encoded by k141_122_67 or k141_13_9. Rhea 27682, 27683; KEGG R02093; MetaNetX MNXR101937.
- DTTP + H2O => DTMP + H+ + Diphosphate in the cytosol. Nucleoside triphosphate pyrophosphorylase (dttp) (EC 3.6.1.19, 3.6.1.9), encoded by k141_122_106 or k141_63_69. Rhea 28534, 28535; KEGG R11323; MetaNetX MNXR97809.
- DTMP + H2O => Phosphate + Thymidine in the cytosol. 5'-nucleotidase (dTMP) (EC 3.1.3.35, 3.1.3.5, 3.1.3.89), encoded by k141_118_27 or k141_28_32. Rhea 11080, 11081; KEGG R01569; MetaNetX MNXR102035.
- ATP + Thymidine => ADP + DTMP + H+ in the cytosol. Thymidine kinase (ATP:thymidine) (EC 2.7.1.145, 2.7.1.21), encoded by k141_51_59. Rhea 19129, 19130; KEGG R01567; MetaNetX MNXR104885.
- ATP + DUMP <=> ADP + DUDP in the cytosol. Uridylate kinase (dUMP) (EC 2.7.4.13, 2.7.4.4, 2.7.4.9), encoded by k141_51_90 or k141_92_78. Rhea 30655, 30656; KEGG R02098; MetaNetX MNXR105160.
- ATP + DUDP <=> ADP + DUTP in the cytosol. Nucleoside-diphosphate kinase (ATP:dUDP) (EC 2.7.4.6), encoded by k141_122_67 or k141_13_9. Rhea 28582, 28583; KEGG R02331; MetaNetX MNXR101938.
- ATP + DCDP <=> ADP + DCTP in the cytosol. Nucleoside-diphosphate kinase (ATP:dCDP) (EC 2.7.4.6), encoded by k141_122_67 or k141_13_9. Rhea 27678, 27679; KEGG R02326; MetaNetX MNXR101939.
- DCTP + H2O => DCMP + H+ + Diphosphate in the cytosol. Nucleoside triphosphate pyrophosphorylase (dctp) (EC 3.6.1.12, 3.6.1.65, 3.6.1.9), encoded by k141_122_106 or k141_90_13. Rhea 22636, 22637; KEGG R01668; MetaNetX MNXR97203.
- ATP + DCMP <=> ADP + DCDP in the cytosol. Cytidylate kinase (dCMP) (EC 2.7.4.13, 2.7.4.14, 2.7.4.25), encoded by k141_92_78. Rhea 25094, 25095; KEGG R01665; MetaNetX MNXR97053.
- DCMP + H2O => Deoxycytidine + Phosphate in the cytosol. 5'-nucleotidase (dCMP) (EC 3.1.3.5, 3.1.3.89), encoded by k141_118_27 or k141_28_32. Rhea 29363, 29364; KEGG R01664; MetaNetX MNXR102033.
- Deoxycytidine + H2O + H+ => Deoxyuridine + Ammonium in the cytosol. Deoxycytidine deaminase (EC 3.5.4.5), encoded by k141_122_193. Rhea 13433, 13434; KEGG R02485; MetaNetX MNXR97207.
- CTP + Flavodoxin (reduced) - obsolete => DCTP + Flavodoxin (oxidized) - obsolete + H2O in the cytosol. Ribonucleoside-triphosphate reductase (CTP) (flavodoxin), encoded by (k141_102_31 and k141_92_143) or (k141_114_88 and k141_92_143). MetaNetX MNXR104077.
- CDP + Reduced thioredoxin => DCDP + H2O + Oxidized thioredoxin in the cytosol. Ribonucleoside-diphosphate reductase (CDP) (EC 1.17.4.1), encoded by k141_109_72 or k141_114_166 or k141_25_14 or k141_29_197. KEGG R02024; MetaNetX MNXR104064.
- 2 GTP => Cyclic diguanosine monophosphate + 2 Diphosphate in the cytosol. Diguanylate cyclase, encoded by k141_114_81 or k141_131_23 or k141_39_6 or k141_66_76 or k141_95_76. MetaNetX MNXR97353.
- GTP + 2 H2O => GMP + 2 H+ + 2 Phosphate in the cytosol. GTP diphosphohydrolase (EC 3.6.1.5), encoded by k141_28_27. MetaNetX MNXR100458.
- GTP + H2O + H+ => Ammonium + XTP in the cytosol. GTP amine hydrolysis (spontaneous), spontaneous (no gene). MetaNetX MNXR100459.
- H2O + XTP => H+ + Diphosphate + Xanthosine 5'-phosphate in the cytosol. Nucleoside triphosphate pyrophosphorylase (xtp) (EC 3.6.1.-, 3.6.1.66), encoded by k141_122_106 or k141_19_18. Rhea 28610, 28611; KEGG R02720; MetaNetX MNXR102051.
- GTP => 3',5'-Cyclic GMP + Diphosphate in the cytosol. Guanylate cyclase (EC 4.6.1.1, 4.6.1.2), encoded by k141_95_55. Rhea 13665, 13666; KEGG R00434; MetaNetX MNXR100463.
- 3',5'-Cyclic GMP + H2O => GMP + H+ in the cytosol. 3',5'-cyclic-nucleotide phosphodiesterase (EC 3.1.4.17, 3.1.4.35), encoded by k141_122_249. Rhea 16957, 16958; KEGG R01234; MetaNetX MNXR100078.
- 5-Phosphoguanylyl(3->5)guanosine + H2O => 2 GMP + H+ in the cytosol. Linear diguanylate phosphodiesterase, no gene assigned. MetaNetX MNXR101036.
- ATP + GDP <=> ADP + GTP in the cytosol. Nucleoside-diphosphate kinase (ATP:GDP) (EC 2.7.4.6), encoded by k141_122_67 or k141_13_9. Rhea 27686, 27687; KEGG R00330; MetaNetX MNXR96119.
- ATP + UDP <=> ADP + UTP in the cytosol. Nucleoside-diphosphate kinase (ATP:UDP) (EC 2.7.4.6), encoded by k141_122_67 or k141_13_9. Rhea 25098, 25099; KEGG R00156; MetaNetX MNXR101935.
- H2O + UTP => H+ + Diphosphate + UMP in the cytosol. Nucleoside triphosphate pyrophosphorylase (utp) (EC 3.6.1.8, 3.6.1.9), encoded by k141_122_106 or k141_63_69. Rhea 29395, 29396; KEGG R00662; MetaNetX MNXR102055.
- Reduced thioredoxin + UTP => DUTP + H2O + Oxidized thioredoxin in the cytosol. Ribonucleoside triphosphate reductase  UTP (EC 1.17.4.2), encoded by k141_109_72 or k141_92_143. KEGG R02023; MetaNetX MNXR104079.
- Flavodoxin (reduced) - obsolete + UTP => DUTP + Flavodoxin (oxidized) - obsolete + H2O in the cytosol. Ribonucleoside-triphosphate reductase (UTP) (flavodoxin), encoded by (k141_102_31 and k141_92_143) or (k141_114_88 and k141_92_143). MetaNetX MNXR104080.
- ATP + H+ + Nicotinate D-ribonucleotide <=> Deamino-NAD+ + Diphosphate in the cytosol. Nicotinate-nucleotide adenylyltransferase (EC 2.7.7.1, 2.7.7.18), encoded by k141_92_130. Rhea 22860, 22861; KEGG R03005; MetaNetX MNXR101978.
- H2O + Xanthosine 5'-phosphate => Phosphate + Xanthosine in the periplasm. 5'-nucleotidase (XMP) (EC 3.1.3.5), encoded by k141_97_13. Rhea 28530, 28531; KEGG R02719; MetaNetX MNXR102029.
- H2O + IMP => Inosine + Phosphate in the periplasm. 5'-nucleotidase (IMP) (EC 3.1.3.5, 3.1.3.99), encoded by k141_97_13. Rhea 27718, 27719; KEGG R01126; MetaNetX MNXR102030.
- DIMP C10H12N4O7P + H2O => Deoxyinosine + Phosphate in the periplasm. 5'-nucleotidase (dIMP) (periplasm), encoded by k141_97_13. Rhea 29383, 29384; MetaNetX MNXR102031.
- DUMP + H2O => Deoxyuridine + Phosphate in the periplasm. 5'-nucleotidase (dUMP) (EC 3.1.3.5, 3.1.3.89), encoded by k141_97_13. Rhea 29355, 29356; KEGG R02102; MetaNetX MNXR102028.
- H2O + UMP => Phosphate + Uridine in the periplasm. 5'-nucleotidase (UMP) (EC 3.1.3.5), encoded by k141_97_13. Rhea 29359, 29360; KEGG R00963; MetaNetX MNXR102032.
- DCMP + H2O => Deoxycytidine + Phosphate in the periplasm. 5'-nucleotidase (dCMP) (EC 3.1.3.5, 3.1.3.89), encoded by k141_97_13. Rhea 29363, 29364; KEGG R01664; MetaNetX MNXR102033.
- CMP + H2O => Cytidine + Phosphate in the cytosol. 5'-nucleotidase (CMP) (EC 3.1.3.5, 3.1.3.91), encoded by k141_118_27 or k141_28_32. Rhea 29367, 29368; KEGG R00511; MetaNetX MNXR102034.
- Cytidine + H2O + H+ => Ammonium + Uridine in the cytosol. Cytidine deaminase (EC 3.5.4.5), encoded by k141_78_4. Rhea 16069, 16070; KEGG R01878; MetaNetX MNXR97039.
- ATP + Cytidine => ADP + CMP + H+ in the cytosol. ATP:cytidine 5'-phosphotransferase (EC 2.7.1.213, 2.7.1.48), encoded by k141_29_162 or k141_73_74. Rhea 24674, 24675; KEGG R00513; MetaNetX MNXR97041.
- Cytidine + GTP => CMP + GDP + H+ in the cytosol. Cytidine kinase (GTP) (EC 2.7.1.213, 2.7.1.48), encoded by k141_29_162 or k141_73_74. Rhea 28162, 28163; KEGG R00517; MetaNetX MNXR97042.
- DTMP + H2O => Phosphate + Thymidine in the periplasm. 5'-nucleotidase (dTMP) (EC 3.1.3.35, 3.1.3.5, 3.1.3.89), encoded by k141_97_13. Rhea 11080, 11081; KEGG R01569; MetaNetX MNXR102035.
- DAMP + H2O => Deoxyadenosine + Phosphate in the periplasm. 5'-nucleotidase (dAMP) (EC 3.1.3.5, 3.1.3.89), encoded by k141_97_13. Rhea 29371, 29372; KEGG R02088; MetaNetX MNXR102036.
- AMP + H2O => Adenosine + Phosphate in the cytosol. 5'-nucleotidase (AMP) (EC 3.1.3.5), encoded by k141_118_27 or k141_28_32 or k141_97_13. Rhea 29375, 29376; KEGG R00183; MetaNetX MNXR102037.
- Adenosine + H2O + H+ => Inosine + Ammonium in the cytosol. Adenosine deaminase (EC 3.5.4.4), encoded by k141_51_98. Rhea 24408, 24409; KEGG R01560; MetaNetX MNXR95432.
- Adenosine + ATP => ADP + AMP + H+ in the cytosol. Adenosine kinase (EC 2.7.1.20, 2.7.1.74), encoded by k141_122_67 or k141_37_32. Rhea 20824, 20825; KEGG R00185; MetaNetX MNXR95456.
- DGMP + H2O => Deoxyguanosine + Phosphate in the periplasm. 5'-nucleotidase (dGMP) (EC 3.1.3.5, 3.1.3.89), encoded by k141_97_13. Rhea 29379, 29380; KEGG R01968; MetaNetX MNXR102038.
- GTP + H2O => GDP + H+ + Phosphate in the cytosol. Nucleoside-triphosphatase (GTP) (EC 3.6.1.15, 3.6.1.5, 3.6.5.1, 3.6.5.2, 3.6.5.3, 3.6.5.4, 3.6.5.5, 3.6.5.6), encoded by k141_111_302 or k141_132_42 or k141_28_50 or k141_51_74 or k141_51_82 or (k141_109_11 and k141_132_30 and k141_132_42 and k141_19_18). Rhea 19669, 19670; KEGG R00335; MetaNetX MNXR102043.
- GTP + H2O => GMP + H+ + Diphosphate in the cytosol. Nucleoside triphosphate pyrophosphorylase (gtp) (EC 3.6.1.-, 3.6.1.8, 3.6.1.9), encoded by k141_122_106 or k141_37_49. Rhea 29391, 29392; KEGG R00426; MetaNetX MNXR102052.
- ATP + H2O => AMP + H+ + Diphosphate in the cytosol. Nucleoside triphosphate pyrophosphorylase (atp) (EC 3.6.1.8, 3.6.1.9), encoded by k141_122_106. Rhea 14245, 14246; KEGG R00087; MetaNetX MNXR102054.
- GTP + H2O => Guanosine + Inorganic triphosphate in the cytosol. Nucleoside triphosphate tripolyhydrolase, encoded by k141_111_252. Rhea 30559, 30560; MetaNetX MNXR102058.
- H+ + Phosphoenolpyruvate + UDP => Pyruvate + UTP in the cytosol. Pyruvate kinase(2) (EC 2.7.1.40), encoded by k141_62_132. KEGG R00659; MetaNetX MNXR103372.
- GDP + H+ + Phosphoenolpyruvate => GTP + Pyruvate in the cytosol. Pyruvate kinase(3) (EC 2.7.1.40), encoded by k141_62_132. Rhea 30295, 30296; KEGG R00430; MetaNetX MNXR100460.
- ADP + Reduced thioredoxin => DADP + H2O + Oxidized thioredoxin in the cytosol. Ribonucleoside-diphosphate reductase (ADP) (EC 1.17.4.1), encoded by k141_109_72 or k141_114_166 or k141_25_14 or k141_29_197. KEGG R02017; MetaNetX MNXR104060.
- ATP + DAMP <=> ADP + DADP in the cytosol. Deoxyadenylate kinase (EC 2.7.4.11, 2.7.4.13, 2.7.4.3), encoded by k141_122_67. Rhea 23100, 23101; KEGG R01547; MetaNetX MNXR96117.
- ATP + DADP <=> ADP + DATP in the cytosol. Nucleoside-diphosphate kinase (ATP:dADP) (EC 2.7.4.6), encoded by k141_122_67 or k141_13_9. Rhea 27674, 27675; KEGG R01137; MetaNetX MNXR101940.
- DATP + H2O + H+ => DITP(4-) + Ammonium in the cytosol. DATP amine hydrolysis (spontaneous), spontaneous (no gene). MetaNetX MNXR97174.
- DITP(4-) + H2O => DIDP; 2'-deoxyinosine-5'-diphosphate(3-) + H+ + Phosphate in the cytosol. Nucleoside-triphosphatase (dITP), encoded by k141_19_18. Rhea 30859, 30860; MetaNetX MNXR102040.
- DITP(4-) + H2O => DIMP C10H12N4O7P + H+ + Diphosphate in the cytosol. Nucleoside triphosphate pyrophosphorylase (ditp) (EC 3.6.1.-, 3.6.1.66), encoded by k141_122_106 or k141_19_18. Rhea 28342, 28343; KEGG R03531; MetaNetX MNXR102050.
- DIMP C10H12N4O7P + H2O => Deoxyinosine + Phosphate in the cytosol. 5'-nucleotidase (dIMP), no gene assigned. Rhea 29383, 29384; MetaNetX MNXR102031.
- DATP + H2O => DAMP + H+ + Diphosphate in the cytosol. Nucleoside triphosphate pyrophosphorylase (datp) (EC 3.6.1.19, 3.6.1.9), encoded by k141_122_106. Rhea 28334, 28335; MetaNetX MNXR97173.
- DAMP + H2O => Deoxyadenosine + Phosphate in the cytosol. 5'-nucleotidase (dAMP) (EC 3.1.3.5, 3.1.3.89), encoded by k141_118_27 or k141_28_32 or k141_97_13. Rhea 29371, 29372; KEGG R02088; MetaNetX MNXR102036.
- Deoxyadenosine + H2O + H+ => Deoxyinosine + Ammonium in the cytosol. Deoxyadenosine deaminase (EC 3.5.4.4), encoded by k141_51_98. Rhea 28190, 28191; KEGG R02556; MetaNetX MNXR97076.
- GDP + Reduced thioredoxin => DGDP + H2O + Oxidized thioredoxin in the cytosol. Ribonucleoside-diphosphate reductase (GDP) (EC 1.17.4.1), encoded by k141_109_72 or k141_114_166 or k141_25_14 or k141_29_197. KEGG R02019; MetaNetX MNXR104062.
- ATP + DGMP <=> ADP + DGDP in the cytosol. Deoxyguanylate kinase (dGMP:ATP) (EC 2.7.4.12, 2.7.4.13, 2.7.4.8), encoded by k141_92_132. Rhea 12697, 12698; KEGG R02090; MetaNetX MNXR97320.
- ATP + DGDP <=> ADP + DGTP in the cytosol. Nucleoside-diphosphate kinase (ATP:dGDP) (EC 2.7.4.6), encoded by k141_122_67 or k141_13_9. Rhea 27690, 27691; KEGG R01857; MetaNetX MNXR96118.
- DGTP + H2O => DGMP + H+ + Diphosphate in the cytosol. Nucleoside triphosphate pyrophosphorylase (dgtp) (EC 3.6.1.-, 3.6.1.19, 3.6.1.9), encoded by k141_122_106 or k141_37_49. Rhea 28362, 28363; KEGG R01855; MetaNetX MNXR102049.
- DGMP + H2O => Deoxyguanosine + Phosphate in the cytosol. 5'-nucleotidase (dGMP) (EC 3.1.3.5, 3.1.3.89), encoded by k141_118_27 or k141_28_32 or k141_97_13. Rhea 29379, 29380; KEGG R01968; MetaNetX MNXR102038.
- DGTP + H2O => Deoxyguanosine + Inorganic triphosphate in the cytosol. Nucleoside triphosphate tripolyhydrolase (EC 3.1.5.1), encoded by k141_111_252. Rhea 15193, 15194; KEGG R01856; MetaNetX MNXR102057.
- Reduced thioredoxin + UDP => DUDP + H2O + Oxidized thioredoxin in the cytosol. Ribonucleoside-diphosphate reductase (UDP) (EC 1.17.4.1), encoded by k141_109_72 or k141_114_166 or k141_25_14 or k141_29_197. KEGG R02018; MetaNetX MNXR104066.
- ATP + Reduced thioredoxin => DATP + H2O + Oxidized thioredoxin in the cytosol. Ribonucleoside triphosphate reductase  ATP (EC 1.17.4.2), encoded by k141_109_72 or k141_92_143. KEGG R02014; MetaNetX MNXR104070.
- ATP + Flavodoxin (reduced) - obsolete => DATP + Flavodoxin (oxidized) - obsolete + H2O in the cytosol. Ribonucleoside-triphosphate reductase (ATP) (flavodoxin), encoded by (k141_102_31 and k141_92_143) or (k141_114_88 and k141_92_143). MetaNetX MNXR104071.
- GTP + Reduced thioredoxin => DGTP + H2O + Oxidized thioredoxin in the cytosol. Ribonucleoside triphosphate reductase  GTP (EC 1.17.4.2), encoded by k141_109_72 or k141_92_143. KEGG R02020; MetaNetX MNXR104073.
- Flavodoxin (reduced) - obsolete + GTP => DGTP + Flavodoxin (oxidized) - obsolete + H2O in the cytosol. Ribonucleoside-triphosphate reductase (GTP) (flavodoxin), encoded by (k141_102_31 and k141_92_143) or (k141_114_88 and k141_92_143). MetaNetX MNXR104074.

Subsystem: Nucleotide Salvage Pathway